One subsystem of Path2Models BMID000000140402, a genome-scale metabolic model of Clostridium sticklandii (strain ATCC 12662 / DSM 519 / JCM 1433 / NCIB 10654): 4 reactions and 7 genes.
The model assigns no subsystems; reactions are grouped by the KEGG pathway of their KEGG reaction, so a group may be only a fragment of its pathway. Arrows are two-way because the pipeline did not curate directions.

- 2-oxoglutarate + L-tyrosine zwitterion ⇌ 3-(4-hydroxyphenyl)pyruvate + L-glutamate in the intracellular. L-tyrosine:2-oxoglutarate aminotransferase (EC 2.6.1.1, 2.6.1.5, 2.6.1.57, 2.6.1.9), encoded by CLOST_0430 or CLOST_0954 or CLOST_1222 or CLOST_1239 or CLOST_0522.
- H2O + NADP(+) + 2-Polyprenyl-6-hydroxyphenol ⇌ H(+) + dioxygen + 2-Polyprenylphenol + NADPH in the intracellular. 2-polyprenylphenol,NADPH:oxygen oxidoreductase (6-hydroxylating), encoded by CLOST_1308.
- 3-(all-trans-octaprenyl)benzene-1,2-diol + H2O + NADP(+) ⇌ H(+) + 2-octaprenylphenol + dioxygen + NADPH in the intracellular. R04987 (EC 1.14.13.-), encoded by CLOST_1308.
- 4-hydroxybenzoate + all-trans-Octaprenyl diphosphate ⇌ diphosphate(3-) + 4-hydroxy-3-octaprenylbenzoate in the intracellular. all-trans-octaprenyl-diphosphate:4-hydroxybenzoate 3-octaprenyltransferase (EC 2.5.1.-, 2.5.1.39), encoded by MetaCyc_GJE9_1468_MONOMER.

Subsystem: Ubiquinone and other terpenoid-quinone biosynthesis